adenine and adenosine salvage V in an organism or community that the file does not name
Subsystem of TRUNC_050 (petemeng/metagenomics-best-practices), a genome-scale metabolic model of an organism or community that the file does not name. It holds 13 reactions and 1 gene.

1. Adenosine aminohydrolase (rxn01137_c0), EC 3.5.4.4
   H+ + H2O + Adenosine → NH3 + Inosine  (cytosol)
   Genes: TRUNC_050__k141_45374_24
   KEGG R01560; MetaNetX MNXR95432

2. inosine:phosphate alpha-D-ribosyltransferase (rxn01358_c0), EC 2.4.2.1
   Phosphate + Inosine ⇌ Ribose 1-phosphate + HYXN  (cytosol)
   Genes: TRUNC_050__k141_45374_24
   KEGG R01863; MetaNetX MNXR103347

3. Deoxyinosine:orthophosphate ribosyltransferase (rxn01985_c0), EC 2.4.2.1
   Phosphate + Deoxyinosine ⇌ HYXN + deoxyribose-1-phosphate  (cytosol)
   Genes: TRUNC_050__k141_45374_24
   KEGG R02748; MetaNetX MNXR103348

4. Deoxyguanosine:orthophosphate ribosyltransferase (rxn01446_c0), EC 2.4.2.1
   Phosphate + Deoxyguanosine ⇌ Guanine + deoxyribose-1-phosphate  (cytosol)
   Genes: TRUNC_050__k141_45374_24
   KEGG R01969; MetaNetX MNXR103346

5. guanosine:phosphate alpha-D-ribosyltransferase (rxn01548_c0), EC 2.4.2.1
   Phosphate + Guanosine ⇌ Ribose 1-phosphate + Guanine  (cytosol)
   Genes: TRUNC_050__k141_45374_24
   KEGG R02147; MetaNetX MNXR103345

6. Adenosine:phosphate alpha-D-ribosyltransferase (rxn01138_c0), EC 2.4.2.1
   Phosphate + Adenosine ⇌ Adenine + Ribose 1-phosphate  (cytosol)
   Genes: TRUNC_050__k141_45374_24
   KEGG R01561; MetaNetX MNXR103343

7. Deoxyadenosine:orthophosphate ribosyltransferase (rxn01859_c0), EC 2.4.2.1
   Phosphate + Deoxyadenosine ⇌ Adenine + deoxyribose-1-phosphate  (cytosol)
   Genes: TRUNC_050__k141_45374_24
   KEGG R02557; MetaNetX MNXR103344

8. deoxyuridine:orthophosphate 2-deoxy-D-ribosyltransferase (rxn01799_c0), EC 2.4.2.1
   Phosphate + Deoxyuridine ⇌ deoxyribose-1-phosphate + Uracil  (cytosol)
   Genes: TRUNC_050__k141_45374_24
   KEGG R02484; MetaNetX MNXR97818

9. purine-nucleoside:phosphate ribosyltransferase (rxn01684_c0), EC 2.4.2.1
   Phosphate + Nebularine ⇌ Ribose 1-phosphate + Purine  (cytosol)
   Genes: TRUNC_050__k141_45374_24
   KEGG R08368; MetaNetX MNXR103350

10. N-Ribosylnicotinamide:orthophosphate ribosyltransferase (rxn01646_c0), EC 2.4.2.1
   Phosphate + N-Ribosylnicotinamide → H+ + Ribose 1-phosphate + Nicotinamide  (cytosol)
   Genes: TRUNC_050__k141_45374_24
   KEGG R02294; MetaNetX MNXR103048

11. Nicotinate D-ribonucleoside:orthophosphate ribosyltransferase (rxn01647_c0), EC 2.4.2.1
   Phosphate + Nicotinate D-ribonucleoside → H+ + Ribose 1-phosphate + Niacin  (cytosol)
   Genes: TRUNC_050__k141_45374_24
   KEGG R02295; MetaNetX MNXR102011

12. Xanthosine:orthophosphate ribosyltransferase (rxn01649_c0), EC 2.4.2.1
   Phosphate + Xanthosine → Ribose 1-phosphate + XAN  (cytosol)
   Genes: TRUNC_050__k141_45374_24
   KEGG R02297; MetaNetX MNXR103349

13. Deoxyadenosine aminohydrolase (rxn01858_c0), EC 3.5.4.4
   H+ + H2O + Deoxyadenosine → NH3 + Deoxyinosine  (cytosol)
   Genes: TRUNC_050__k141_45374_24
   KEGG R02556; MetaNetX MNXR97076